One subsystem of Rectum.out.p_ctg.gfa.seq.fa.len.circular.fa.047 (ParkinsonLab/ChickenGIT_modeling), a genome-scale metabolic model of an organism or community that the file does not name: 5 reactions and 2 genes.

1. Benzaldehyde:NAD+ oxidoreductase, EC 1.2.1.28
   H2O + NAD + Benzaldehyde ⇌ 2 H+ + NADH + Benzoate  (cytosol)
   Genes: Rectum_out_p_ctg_gfa_seq_fa_len_circular_1582649_1584064

2. Gentisate aldehyde:NAD+ oxidoreductase, EC 1.2.1.29
   H2O + NAD + Gentisate aldehyde ⇌ 2 H+ + NADH + Gentisate  (cytosol)
   Genes: Rectum_out_p_ctg_gfa_seq_fa_len_circular_1582658_1584088

3. 4-Hydroxyphenylacetaldehyde:NAD+ oxidoreductase, EC 1.2.1.29
   H2O + NAD + 4-Hydroxyphenylacetaldehyde ⇌ 2 H+ + NADH + 4-Hydroxyphenylacetate  (cytosol)
   Genes: Rectum_out_p_ctg_gfa_seq_fa_len_circular_1582658_1584088

4. 3,4-Dihydroxyphenylacetaldehyde:NAD+ oxidoreductase, EC 1.2.1.3, 1.1.1.70
   H2O + NAD + Protocatechuatealdehyde ⇌ 2 H+ + NADH + Homoprotocatechuate  (cytosol)
   Genes: Rectum_out_p_ctg_gfa_seq_fa_len_circular_1582658_1584088

5. p-cumic aldehyde:NAD+ oxidoreductase, EC 1.2.1.29
   H2O + NAD + Cuminaldehyde ⇌ 2 H+ + NADH + p-Cumate  (cytosol)
   Genes: Rectum_out_p_ctg_gfa_seq_fa_len_circular_1582658_1584088

Subsystem: (-)-dehydrodiconiferyl alcohol degradation